One subsystem of Lactobacillus_acidophilus_NCFM_SEED_model (Waschina/gapseqEval), a genome-scale metabolic model of Lactobacillus acidophilus NCFM: 4 reactions and 3 genes.
The model file names no subsystems; reactions are grouped by the subsystem or pathway that their identifiers have in BiGG, VMH, KEGG or MetaCyc, so a group may be only a fragment of its pathway.

- H2O + H+ + Cyromazine <=> NH3 + N-Cyclopropylammeline in the cytosol_0. rxn04779 (EC 3.5.4.-), encoded by fig|272621.13.peg.200.
- H2O + H+ + N-Cyclopropylammeline <=> NH3 + N-Cyclopropylammelide in the cytosol_0. rxn04780 (EC 3.5.4.-), encoded by fig|272621.13.peg.200.
- H2O + H+ + N-Cyclopropylammelide <=> Cyanuric acid + Cyclopropylamine in the cytosol_0. rxn04781 (EC 3.5.4.-), encoded by fig|272621.13.peg.200.
- H2O + Biuret <=> NH3 + Allophanate in the cytosol_0. biuret amidohydrolase (EC 3.5.1.84), encoded by fig|272621.13.peg.58 or fig|272621.13.peg.793.

Subsystem: Atrazine degradation